iML1515_bdo_production (SystemsBioinformatics/CatProductsAnalysis): Tyrosine, Tryptophan, and Phenylalanine Metabolism
Organism: Escherichia coli str. K-12 substr. MG1655
24 reactions and 24 genes.
The model file names no subsystems; reactions are grouped by the subsystem or pathway that their identifiers have in BiGG, VMH, KEGG or MetaCyc, so a group may be only a fragment of its pathway.

1. 3-deoxy-D-arabino-heptulosonate 7-phosphate synthetase (DDPA), EC 2.5.1.54
   D-Erythrose 4-phosphate + H2O + Phosphoenolpyruvate => 2-Dehydro-3-deoxy-D-arabino-heptonate 7-phosphate + Phosphate  (cytosol)
   Genes: aroF [b2601] or aroG [b0754] or aroH [b1704]

2. 3-dehydroquinate synthase (DHQS), EC 4.2.3.4
   2-Dehydro-3-deoxy-D-arabino-heptonate 7-phosphate => 3-Dehydroquinate + Phosphate  (cytosol)
   Genes: aroB [b3389]

3. 3-dehydroquinate dehydratase, irreversible (DHQTi), EC 4.2.1.10
   3-Dehydroquinate => 3-Dehydroshikimate + H2O  (cytosol)
   Genes: aroD [b1693]

4. Shikimate dehydrogenase (SHK3Dr), EC 1.1.1.25, 1.1.1.282
   3-Dehydroshikimate + H+ + NADPH <=> NADP+ + Shikimate  (cytosol)
   Genes: aroE [b3281] or ydiB [b1692]

5. Shikimate kinase (SHKK), EC 2.7.1.71
   ATP + Shikimate => ADP + H+ + Shikimate 5-phosphate  (cytosol)
   Genes: aroK [b3390] or aroL [b0388]

6. 3-phosphoshikimate 1-carboxyvinyltransferase (PSCVT), EC 2.5.1.19
   Phosphoenolpyruvate + Shikimate 5-phosphate <=> 5-O-(1-Carboxyvinyl)-3-phosphoshikimate + Phosphate  (cytosol)
   Genes: aroA [b0908]

7. Chorismate synthase (CHORS), EC 4.2.3.5
   5-O-(1-Carboxyvinyl)-3-phosphoshikimate => Chorismate + Phosphate  (cytosol)
   Genes: aroC [b2329]

8. Anthranilate synthase (ANS), EC 4.1.3.27
   Chorismate + L-Glutamine => Anthranilate + L-Glutamate + H+ + Pyruvate  (cytosol)
   Genes: trpD [b1263] and trpE [b1264]

9. Anthranilate phosphoribosyltransferase (ANPRT), EC 2.4.2.18
   Anthranilate + 5-Phospho-alpha-D-ribose 1-diphosphate => Diphosphate + N-(5-Phospho-D-ribosyl)anthranilate  (cytosol)
   Genes: trpD [b1263]

10. Phosphoribosylanthranilate isomerase (irreversible) (PRAIi), EC 5.3.1.24
   N-(5-Phospho-D-ribosyl)anthranilate => 1-(2-Carboxyphenylamino)-1-deoxy-D-ribulose 5-phosphate  (cytosol)
   Genes: trpC [b1262]

11. Indole-3-glycerol-phosphate synthase (IGPS), EC 4.1.1.48
   1-(2-Carboxyphenylamino)-1-deoxy-D-ribulose 5-phosphate + H+ => C'-(3-Indolyl)-glycerol 3-phosphate + CO2 + H2O  (cytosol)
   Genes: trpC [b1262]

12. Tryptophan synthase (indoleglycerol phosphate) (TRPS3), EC 4.1.2.8, 4.2.1.20
   C'-(3-Indolyl)-glycerol 3-phosphate => Glyceraldehyde 3-phosphate + Indole  (cytosol)
   Genes: trpA [b1260] and trpB [b1261]

13. Tryptophanase (L-tryptophan) (TRPAS2), EC 4.1.99.1
   H2O + L-Tryptophan <=> Indole + Ammonium + Pyruvate  (cytosol)
   Genes: tnaA [b3708]

14. Tryptophan synthase (indole) (TRPS2), EC 4.2.1.122, 4.2.1.20
   Indole + L-Serine => H2O + L-Tryptophan  (cytosol)
   Genes: trpA [b1260] and trpB [b1261]

15. Tryptophan synthase (indoleglycerol phosphate) (TRPS1), EC 4.2.1.20
   C'-(3-Indolyl)-glycerol 3-phosphate + L-Serine => Glyceraldehyde 3-phosphate + H2O + L-Tryptophan  (cytosol)
   Genes: trpA [b1260] and trpB [b1261]

16. Acetyl-CoA:anthranilate acetyltransferase (ACANTHAT)
   Acetyl-CoA + Anthranilate => N-Acetylanthranilate + CoA  (cytosol)
   Genes: nhoA [b1463]

17. Phenylalanine transaminase (PHETA1), EC 2.6.1.57, 2.6.1.5, 2.6.1.9, 2.6.1.1
   2-Oxoglutarate + L-Phenylalanine <=> L-Glutamate + Phenylpyruvate  (cytosol)
   Genes: tyrB [b4054] or aspC [b0928] or ilvE [b3770]

18. Tyrosine transaminase (TYRTA), EC 2.6.1.57, 2.6.1.5, 2.6.1.9, 2.6.1.1
   2-Oxoglutarate + L-Tyrosine <=> 3-(4-Hydroxyphenyl)pyruvate + L-Glutamate  (cytosol)
   Genes: tyrB [b4054] or aspC [b0928] or ilvE [b3770]

19. Chorismate mutase (CHORM), EC 5.4.99.5
   Chorismate => Prephenate  (cytosol)
   Genes: pheA [b2599] or tyrA [b2600]

20. Prephenate dehydratase (PPNDH), EC 4.2.1.91, 4.2.1.51
   H+ + Prephenate => CO2 + H2O + Phenylpyruvate  (cytosol)
   Genes: pheA [b2599]

21. Prephenate dehydrogenase (PPND), EC 1.3.1.12
   NAD+ + Prephenate => 3-(4-Hydroxyphenyl)pyruvate + CO2 + NADH  (cytosol)
   Genes: tyrA [b2600]

22. Phospho-L-tyrosine phosphatase (periplasmic) (TYRPpp)
   H2O + Phosphotyrosine => Phosphate + L-Tyrosine  (periplasm)
   Genes: aphA [b4055]

23. Quinate dehydrogenase (NADP) (QUINDHyi)
   NADP+ + Quinate => 3-Dehydroquinate + 2 H+ + NADPH  (cytosol)
   Genes: ydiB [b1692]

24. Quinate dehydrogenase (QUINDH), EC 1.1.1.24, 1.1.1.282
   NAD+ + Quinate => 3-Dehydroquinate + 2 H+ + NADH  (cytosol)
   Genes: ydiB [b1692]

Genes: aroE, ydiB, tnaA, trpA, trpB, aroA, trpD, trpE, pheA, tyrA, aroC, trpC, aroD, aroF, aroG, aroH, tyrB, aspC, ilvE, nhoA, aphA, aroK, aroL, aroB